One subsystem of EMBL GEMs Sneathia amnii SN35, a genome-scale metabolic model of Sneathia amnii SN35: 61 reactions and 43 genes.
The model file names no subsystems; reactions are grouped by the subsystem or pathway that their identifiers have in BiGG, VMH, KEGG or MetaCyc, so a group may be only a fragment of its pathway.

reaction | equation | compartment | EC | gene rule | PMID
5-dehydro-D-gluconate reductase | 5-Dehydro-D-gluconate + H+ + NADPH <=> D-Gluconate + NADP+ | cytosol | 1.1.1.69 | VC03_RS04735 | -
Arbutin 6-phosphate glucohydrolase | Arbutin 6-phosphate + H2O => D-Glucose 6-phosphate + Hydroquinone | cytosol | 3.2.1.86 | VC03_RS05485 | -
Phosphoglucomutase | D-Glucose 1-phosphate <=> D-Glucose 6-phosphate | cytosol | 5.4.2.5 | glmM | -
Adenosine hydrolase | Adenosine + H2O => Adenine + D-Ribose | cytosol | 3.2.2.8 | VC03_RS02605 | -
Ribokinase | ATP + D-Ribose => ADP + H+ + Alpha-D-Ribose 5-phosphate | cytosol | 2.7.1.15 | VC03_RS06360 | -
Phosphopentomutase | Alpha-D-Ribose 1-phosphate <=> Alpha-D-Ribose 5-phosphate | cytosol | 5.4.2, 5.4.2.2, 5.4.2.7 | VC03_RS00090 | -
Ribose 5-phosphate phosphatase | H2O + Alpha-D-Ribose 5-phosphate => Phosphate + D-Ribose | cytosol | - | VC03_RS02570 or VC03_RS04100 or VC03_RS05645 | -
Alcohol dehydrogenase (butanol) | NAD+ + Butanol <=> Butanal + H+ + NADH | cytosol | 1.1.1, 1.1.1.- | adhE | -
L-fucose isomerase | D Arabinose <=> D-Ribulose | cytosol | 5.3.1.3 | mutS | -
Arginine deiminase | L-Arginine + H2O => L-Citrulline + Ammonium | cytosol | 3.5.3.6 | arcA | -
L-ascorbate 6-phosphate lactonase | L-ascorbate-6-phosphate + H2O => 3-keto-L-gulonate-6-phosphate + H+ | cytosol | 3.1.1.- | ulaG | -
3-keto-L-gulonate 6-phosphate decarboxylase | 3-keto-L-gulonate-6-phosphate + H+ => CO2 + L-Xylulose 5-phosphate | cytosol | 4.1.1.85 | - | -
L-xylulose 5-phosphate 3-epimerase | L-Xylulose 5-phosphate => L-Ribulose 5-phosphate | cytosol | 5.1.3.22 | VC03_RS05985 or VC03_RS05990 | -
L-ribulose-phosphate 4-epimerase | L-Ribulose 5-phosphate <=> D-Xylulose 5-phosphate | cytosol | 5.1.3.4 | VC03_RS02330 or VC03_RS05985 | -
6-phospho-beta-glucosidase | H2O + 6pgg c => D-Glucose 6-phosphate + D-Glucose | cytosol | - | VC03_RS05485 | -
Xylose isomerase | D-Glucose <=> D-Fructose | cytosol | 5.3.1.5 | xylA | -
Cytidine hydrolase | Cytidine + H2O => Cytosine + D-Ribose | cytosol | 3.2.2.8 | VC03_RS02605 | -
Diacetylchitobiose-6-phosphate hydrolase | Diacetylchitobiose-6-phosphate + H2O => N-Acetyl-D-glucosamine + N-Acetyl-D-glucosamine 6-phosphate | cytosol | - | - | -
N-acetylglucosamine-6-phosphate deacetylase | N-Acetyl-D-glucosamine 6-phosphate + H2O => Acetate + D-Glucosamine 6-phosphate | cytosol | 3.5.1.25 | nagA | -
Glucosamine-6-phosphate deaminase | D-Glucosamine 6-phosphate + H2O => D-Fructose 6-phosphate + Ammonium | cytosol | 3.5.99.6 | nagB | -
D-fructose 6-phosphate phosphatase | D-Fructose 6-phosphate + H2O => D-Fructose + Phosphate | cytosol | - | VC03_RS02570 or VC03_RS04100 or VC03_RS05645 | -
Mannose-6-phosphate isomerase | D-Mannose 6-phosphate <=> D-Fructose 6-phosphate | cytosol | 5.3.1.8 | manA or VC03_RS04065 | -
Deoxyribokinase | ATP + Deoxyribose => 2-Deoxy-D-ribose 5-phosphate + ADP + H+ | cytosol | 2.7.1.15 | VC03_RS06360 | -
Deoxyribose-phosphate aldolase | 2-Deoxy-D-ribose 5-phosphate => Acetaldehyde + Glyceraldehyde 3-phosphate | cytosol | 4.1.2.4 | deoC | -
Aldehyde dehydrogenase (acetaldehyde, NAD) | Acetaldehyde + H2O + NAD+ => Acetate + 2 H+ + NADH | cytosol | 1.2.1.5 | VC03_RS04795 | -
Tagatose-bisphosphate aldolase | D-Tagatose 1,6-biphosphate <=> Dihydroxyacetone phosphate + Glyceraldehyde 3-phosphate | cytosol | 4.1.2.40 | - | -
Glycerol-3-phosphate dehydrogenase (NADP) | Glycerol 3-phosphate + NADP+ <=> Dihydroxyacetone phosphate + H+ + NADPH | cytosol | 1.1.1.94 | VC03_RS02545 | -
Fructose-1-phosphate kinase | ATP + D-Fructose 1-phosphate => ADP + D-Fructose 1,6-bisphosphate + H+ | cytosol | 2.7.1.56 | pfkB | -
Glycerol-3-phosphatase | Glycerol 3-phosphate + H2O => Glycerol + Phosphate | cytosol | 3.1.3.21 | VC03_RS02570 or VC03_RS04100 or VC03_RS05645 | -
Glucuronate isomerase (D-glucuronate) | D-Glucuronate <=> D-Fructuronate | cytosol | 5.3.1.12 | uxaC | -
Mannonate oxidoreductase | D-Mannonate + NAD+ <=> D-Fructuronate + H+ + NADH | cytosol | 1.1.1.57 | - | -
Glucuronate isomerase (D-galacturonate) | D-Galacturonate <=> D-Tagaturonate | cytosol | 5.3.1.12 | uxaC | -
Hydroxypyruvate reductase (NADH) | H+ + Hydroxypyruvate + NADH => (R)-Glycerate + NAD+ | cytosol | 1.1.1.81 | VC03_RS05400 | -
Lactaldehyde dehydrogenase | H2O + L-Lactaldehyde + NAD+ => 2 H+ + L-Lactate + NADH | cytosol | 1.2.1.22 | adhE | -
Methylmalonyl-CoA decarboxylase | H+ + (S)-Methylmalonyl-CoA => CO2 + Propanoyl-CoA | cytosol | 4.1.1.9 | - | -
Pyruvate synthase | 2-Oxobutanoate + CoA + Ferredoxin (oxidized form 4:2) <=> CO2 + H+ + Propanoyl-CoA + Ferredoxin (reduced form 4:2) | cytosol | - | - | -
Phosphate acetyltransferase | Phosphate + Propanoyl-CoA => CoA + Propanoyl phosphate | cytosol | 2.3.1.8 | pta | -
Propionate kinase | ADP + Propanoyl phosphate <=> ATP + Propionate (n-C3:0) | cytosol | 2.7.2.15 | VC03_RS05390 | -
Acetate-CoA ligase (ADP-forming) | ATP + CoA + Propionate (n-C3:0) => ADP + Phosphate + Propanoyl-CoA | cytosol | 6.2.1.13 | - | -
D-mannonate hydrolyase | D-Mannonate => 2-Dehydro-3-deoxy-D-gluconate + H2O | cytosol | 4.2.1.8 | uxuA | -
2-dehydro-3-deoxygluconokinase | 2-Dehydro-3-deoxy-D-gluconate + ATP => 2-Dehydro-3-deoxy-D-gluconate 6-phosphate + ADP + H+ | cytosol | 2.7.1.45 | VC03_RS04690 | -
2-Oxobutanoate formate lyase | 2-Oxobutanoate + CoA => Formate + Propanoyl-CoA | cytosol | 2.3.1.54 | pflB or (pflB and pflA) | -
Phosphofructokinase | ATP + D-Tagatose 6-phosphate => ADP + H+ + D-Tagatose 1,6-biphosphate | cytosol | 2.7.1.56 | pfkA | -
Phosphoglycolate phosphatase | 2-Phosphoglycolate + H2O => Glycolate + Phosphate | cytosol | 3.1.3.18 | VC03_RS00470 or WP_046328422.1 | -
Phosphomannomutase | D-Mannose 1-phosphate <=> D-Mannose 6-phosphate | cytosol | 5.4.2.8 | VC03_RS04000 | -
Mannose 6-phosphate phosphatase | H2O + D-Mannose 6-phosphate => D-Mannose + Phosphate | cytosol | - | VC03_RS02570 or VC03_RS04100 or VC03_RS05645 | -
Hexokinase (D-mannose:ATP) | ATP + D-Mannose => ADP + H+ + D-Mannose 6-phosphate | cytosol | 2.7.1.7 | - | -
Sucrose hydrolyzing enzyme | H2O + Sucrose => D-Fructose + D-Glucose | cytosol | 3.2.1.48 | VC03_RS01285 | -
UDPglucose 4-epimerase | UDPglucose <=> UDPgalactose | cytosol | 5.1.3.2 | VC03_RS04015 | -
Uridine hydrolase | H2O + Uridine => D-Ribose + Uracil | cytosol | 3.2.2.3 | VC03_RS02605 | -
Xylose isomerase | D-Xylose <=> D-Xylulose | cytosol | 5.3.1.5 | xylA | -
Xylulokinase | ATP + D-Xylulose => ADP + H+ + D-Xylulose 5-phosphate | cytosol | 2.7.1.17 | xylB | -
Amylomaltase (maltotriose) | Maltose + Maltotriose => D-Glucose + Maltotetraose | cytosol | 2.4.1.25 | malQ | -
Amylomaltase (maltotetraose) | Maltose + Maltotetraose => D-Glucose + Maltopentaose | cytosol | 2.4.1.25 | malQ | -
Amylomaltase (maltopentaose) | Maltose + Maltopentaose => D-Glucose + Maltohexaose | cytosol | 2.4.1.25 | malQ | -
Amylomaltase (maltohexaose) | Maltose + Maltohexaose => D-Glucose + Maltoheptaose | cytosol | 2.4.1.25 | malQ | -
Maltodextrin glucosidase (maltoheptaose) | H2O + Maltoheptaose => D-Glucose + Maltohexaose | cytosol | 3.2.1.20 | VC03_RS01285 or VC03_RS01795 or VC03_RS02155 | -
Maltodextrin glucosidase (maltohexaose) | H2O + Maltohexaose => D-Glucose + Maltopentaose | cytosol | 3.2.1.20 | VC03_RS01285 or VC03_RS01795 or VC03_RS02155 | -
Maltodextrin glucosidase (maltopentaose) | H2O + Maltopentaose => D-Glucose + Maltotetraose | cytosol | 3.2.1.74 | VC03_RS01285 or VC03_RS01795 or VC03_RS02155 | -
Maltodextrin glucosidase (maltotetraose) | H2O + Maltotetraose => D-Glucose + Maltotriose | cytosol | - | VC03_RS01285 or VC03_RS01795 or VC03_RS02155 | -
Maltodextrin glucosidase (maltotriose) | H2O + Maltotriose => D-Glucose + Maltose | cytosol | 3.2.1.20 | VC03_RS01285 or VC03_RS01795 or VC03_RS02155 | -

Genes: VC03_RS04735, VC03_RS05485, VC03_RS02605, nagA, adhE, VC03_RS04795, malQ, mutS, arcA, ulaG, VC03_RS04690, VC03_RS06360, deoC, VC03_RS02570, VC03_RS04100, VC03_RS05645, pfkB, VC03_RS02545, nagB, uxaC, VC03_RS05400, manA, VC03_RS04065, VC03_RS01285, VC03_RS01795, VC03_RS02155, uxuA, pflB, pflA, pfkA, VC03_RS00470, WP_046328422.1, glmM, VC03_RS04000, VC03_RS05390, VC03_RS00090, pta, VC03_RS02330, VC03_RS05985, VC03_RS04015, VC03_RS05990, xylA, xylB

Subsystem: Alternate Carbon Metabolism